Porphyrin and chlorophyll metabolism in Robinsoniella peoriensis
Subsystem of Robinsoniella_peoriensis_WT_SEED_model (LuisSoares/MMinte), a genome-scale metabolic model of Robinsoniella peoriensis. It holds 25 reactions and 19 genes.
The model file names no subsystems; reactions are grouped by the subsystem or pathway that their identifiers have in BiGG, VMH, KEGG or MetaCyc, so a group may be only a fragment of its pathway.

1. ATP:cob(I)yrinic acid-a,c-diamide Cobeta-adenosyltransferase, EC 2.5.1.17
   ATP + H+ + Cob(I)yrinate diamide <-> Triphosphate + Adenosyl cobyrinate diamide  (cytosol_0)
   Genes: fig|180332.3.peg.1565 or fig|180332.3.peg.4832

2. ATP:cobinamide Cobeta-adenosyltransferase, EC 2.5.1.17
   ATP + H+ + Cobinamide <-> Triphosphate + Adenosyl cobinamide  (cytosol_0)
   Genes: fig|180332.3.peg.1565 or fig|180332.3.peg.4832

3. Adenosyl cobinamide kinase, EC 2.7.1.156
   ATP + Adenosyl cobinamide <-> ADP + H+ + Adenosyl cobinamide phosphate  (cytosol_0)
   Genes: fig|180332.3.peg.4590 or fig|180332.3.peg.1244

4. adenosylcobyric acid:(R)-1-aminopropan-2-yl phosphate ligase, EC 6.3.1.10
   ATP + (R)-1-Aminopropan-2-yl phosphate + Adenosylcobyric acid <-> ADP + Phosphate + H+ + Adenosyl cobinamide phosphate  (cytosol_0)
   Genes: fig|180332.3.peg.4307

5. Adenosyl cobinamide phosphate guanyltransferase, EC 2.7.7.62
   GTP + Adenosyl cobinamide phosphate <-> PPi + H+ + Adenosylcobinamide-GDP  (cytosol_0)
   Genes: fig|180332.3.peg.4590

6. Adenosylcobalamin 5'-phosphate synthase, EC 2.7.8.26
   alpha-Ribazole + Adenosylcobinamide-GDP <-> H+ + GMP + Calomide  (cytosol_0)
   Genes: fig|180332.3.peg.4589

7. rxn04413, EC 2.7.1.156
   GTP + Adenosyl cobinamide <-> GDP + H+ + Adenosyl cobinamide phosphate  (cytosol_0)
   Genes: fig|180332.3.peg.4590 or fig|180332.3.peg.1244

8. adenosylcobinamide amidohydrolase, EC 3.5.1.90
   1-Aminopropan-2-ol + Adenosylcobyric acid <-> H2O + Adenosyl cobinamide  (cytosol_0)
   Genes: fig|180332.3.peg.2934

9. adenosylcobyric acid:(R)-1-aminopropan-2-ol ligase (ADP-forming), EC 6.3.1.10
   ATP + 1-Aminopropan-2-ol + Adenosylcobyric acid <-> ADP + Phosphate + H+ + Adenosyl cobinamide  (cytosol_0)
   Genes: fig|180332.3.peg.4307

10. adenosylcobyric acid synthase (glutamine-hydrolysing), EC 6.3.5.10
   4 H2O + 4 ATP + 4 L-Glutamine + Adenosyl cobyrinate diamide <-> 4 ADP + 4 Phosphate + 4 L-Glutamate + 4 H+ + Adenosylcobyric acid  (cytosol_0)
   Genes: fig|180332.3.peg.4305

11. L-Glutamate:tRNA(Glu) ligase (AMP-forming), EC 6.1.1.17, 6.1.1.24
   ATP + L-Glutamate + tRNA-Glu -> PPi + AMP + H+ + L-Glutamyl-tRNA-Glu  (cytosol_0)
   Genes: fig|180332.3.peg.3357

12. L glutamate semialdehyde NADP oxidoreductaseL glutamyl tRNAGlu forming, EC 1.2.1.70
   NADPH + H+ + L-Glutamyl-tRNA-Glu <-> NADP + L-Glutamate1-semialdehyde + tRNA-Glu  (cytosol_0)
   Genes: fig|180332.3.peg.4285

13. 5 aminolevulinate hydro lyase adding 5 aminolevulinate and cyclizing porphobilinogen forming, EC 4.2.1.24
   2 5-Aminolevulinate -> 2 H2O + H+ + Porphobilinogen  (cytosol_0)
   Genes: fig|180332.3.peg.4282

14. porphobilinogen 4 2 carboxyethyl 3 carboxymethylpyrrol 2 ylmethyltransferase hydrolysing, EC 2.5.1.61, 4.3.1.8
   H2O + 4 Porphobilinogen -> 4 NH3 + Hydroxymethylbilane  (cytosol_0)
   Genes: fig|180332.3.peg.4284

15. Hydroxymethylbilane hydro-lyase(cyclizing), EC 4.2.1.75
   Hydroxymethylbilane <-> H2O + UroporphyrinogenIII  (cytosol_0)
   Genes: fig|180332.3.peg.4283

16. L-threonine-O-3-phosphate carboxy-lyase, EC 4.1.1.81
   H+ + L-Threonine phosphate -> CO2 + (R)-1-Aminopropan-2-yl phosphate  (cytosol_0)
   Genes: fig|180332.3.peg.4306

17. cobIalamin NAD oxidoreductase, EC 1.16.1.4
   NAD + H+ + 2 Cbl <-> NADH + 2 Vitamin B12r  (cytosol_0)
   Genes: fig|180332.3.peg.218 or fig|180332.3.peg.762

18. Coproporphyrinogen:oxygen oxidoreductase(decarboxylating), EC 1.3.3.3
   O2 + 2 H+ + CoproporphyrinogenIII <-> 2 H2O + 2 CO2 + ProtoporphyrinogenIX  (cytosol_0)
   Genes: fig|180332.3.peg.1827

19. Nicotinate nucleotide dimethylbenzimidazole phospho D ribosyltransferase, EC 2.4.2.21
   Nicotinate ribonucleotide + Dimethylbenzimidazole <-> H+ + Niacin + alpha-Ribazole 5'-phosphate  (cytosol_0)
   Genes: fig|180332.3.peg.4591

20. alpha-ribazole 5-phosphate phosphatase, EC 3.1.3.73
   H2O + alpha-Ribazole 5'-phosphate -> Phosphate + alpha-Ribazole  (cytosol_0)
   Genes: fig|180332.3.peg.4587

21. protoheme ferro lyase protoporphyrin forming, EC 4.99.1.1
   2 H+ + Heme -> Fe2+ + Protoporphyrin  (cytosol_0)
   Genes: unknown gene

22. Protoporphyrinogen-IX:oxygen oxidoreductase, EC 1.3.3.4
   6 H2O + 2 Protoporphyrin -> 2 ProtoporphyrinogenIX + 3 O2  (cytosol_0)
   Genes: unknown gene

23. S-Adenosyl-L-methionine:uroporphyrin-III C-methyltransferase, EC 4.99.1.4
   Sirohydrochlorin + Fe2+ -> 2 H+ + Siroheme  (cytosol_0)
   Genes: unknown gene

24. S-Adenosyl-L-methionine:uroporphyrin-III C-methyltransferase, EC 1.3.1.76
   Precorrin 2 + NAD -> 2 H+ + Sirohydrochlorin + NADH  (cytosol_0)
   Genes: unknown gene

25. Uroporphyrinogen-III carboxy-lyase, EC 4.1.1.37
   4 CO2 + CoproporphyrinogenIII -> 4 H+ + UroporphyrinogenIII  (cytosol_0)
   Genes: unknown gene

Genes: fig|180332.3.peg.4307, fig|180332.3.peg.4284, fig|180332.3.peg.4283, fig|180332.3.peg.1565, fig|180332.3.peg.4832, fig|180332.3.peg.3357, fig|180332.3.peg.4282, fig|180332.3.peg.4306, fig|180332.3.peg.4590, fig|180332.3.peg.1244, fig|180332.3.peg.4305, fig|180332.3.peg.218, fig|180332.3.peg.762, fig|180332.3.peg.4587, fig|180332.3.peg.1827, fig|180332.3.peg.4589, fig|180332.3.peg.2934, fig|180332.3.peg.4591, fig|180332.3.peg.4285